Gut microbiome atlas model msp_1327: Glutathione metabolism
Organism: Peptostreptococcus stomatis (metagenomic species pangenome msp_1327)
5 reactions.
The model file names no subsystems; reactions are grouped by the subsystem or pathway that their identifiers have in BiGG, VMH, KEGG or MetaCyc, so a group may be only a fragment of its pathway.

- NADPH + H+ + Oxidized glutathione -> NADP + 2 GSH in the cytosol. glutathione:NADP+ oxidoreductase (EC 1.6.4.2, 1.8.1.7), no gene assigned.
- H2O + GSH <-> L-Glutamate + Cys-Gly in the cytosol. glutathione hydralase (periplasmic) (EC 2.3.2.2, 3.4.11.4), no gene assigned.
- H2O + Cys-Gly <-> Glycine + L-Cysteine in the cytosol. membrane alanyl aminopeptidase (EC 3.4.11.2, 3.4.11.1, 3.4.11.23, 3.4.13.3), no gene assigned.
- H2O + 2'-Deoxyribonucleoside diphosphate + Tryparedoxin disulfide -> 2 H+ + Ribonucleoside diphosphate + Tryparedoxin in the cytosol. 2'-deoxyribonucleoside-diphosphate:tryparedoxin-disulfide (EC 1.17.4.1), no gene assigned.
- TSH + Ribonucleoside diphosphate -> H2O + TSST + 2'-Deoxyribonucleoside diphosphate in the cytosol. 2'-deoxyribonucleoside-diphosphate:trypanothione-disulfide (EC 1.17.4.1), no gene assigned.